Alternate Carbon Metabolism in an organism or community that the file does not name
Subsystem of SRR9221990.asm1 (Gibbons-Lab/2021_microbiome_course_data), a genome-scale metabolic model of an organism or community that the file does not name. It holds 98 reactions and 72 genes.
The model file names no subsystems; reactions are grouped by the subsystem or pathway that their identifiers have in BiGG, VMH, KEGG or MetaCyc, so a group may be only a fragment of its pathway.

reaction | equation | compartment | EC | gene rule | PMID
13PPDH2: 1,3-propanediol dehydrogenase | 3-Hydroxypropanal + H+ + Nicotinamide adenine dinucleotide phosphate - reduced ⇌ 1,3-Propanediol + Nicotinamide adenine dinucleotide phosphate | cytosol | - | - | -
AAMYLpp: Alpha-amylase (periplasm) | 1,4-alpha-D-glucan → Maltohexaose | periplasm | - | k141_126_36 | -
AB6PGH: Arbutin 6-phosphate glucohydrolase | Arbutin 6-phosphate + H2O → D-Glucose 6-phosphate + Hydroquinone | cytosol | 3.2.1.86 | k141_126_45 or k141_99_14 | -
PGMT: Phosphoglucomutase | D-Glucose 1-phosphate ⇌ D-Glucose 6-phosphate | cytosol | 5.4.2.2, 5.4.2.5, 5.4.2.8 | k141_106_10 or k141_118_125 or k141_174_20 or k141_183_3 or k141_48_4 | -
ADNUC: Adenosine hydrolase | Adenosine + H2O → Adenine + D-Ribose | cytosol | 3.2.2.1, 3.2.2.7, 3.2.2.8 | k141_29_11 or k141_48_11 | -
RBK: Ribokinase | ATP + D-Ribose → ADP + H+ + Alpha-D-Ribose 5-phosphate | cytosol | 2.7.1.15 | k141_80_6 | -
PPM: Phosphopentomutase | Alpha-D-Ribose 1-phosphate ⇌ Alpha-D-Ribose 5-phosphate | cytosol | 5.4.2.2, 5.4.2.7 | k141_106_10 or k141_174_20 | -
R5PP: Ribose 5-phosphate phosphatase | H2O + Alpha-D-Ribose 5-phosphate → Phosphate + D-Ribose | cytosol | - | k141_134_7 or k141_215_42 or k141_256_49 or k141_303_20 | -
ALCD1: Alcohol dehydrogenase (methanol) | Methanol + Nicotinamide adenine dinucleotide ⇌ Formaldehyde + H+ + Nicotinamide adenine dinucleotide - reduced | cytosol | 1.1.1.244 | k141_177_39 or k141_220_7 | -
ALCD4: Alcohol dehydrogenase (butanol) | Butanol + Nicotinamide adenine dinucleotide ⇌ Butanal + H+ + Nicotinamide adenine dinucleotide - reduced | cytosol | 1.1.1.- | k141_135_15 | -
ALDD4: Aldehyde dehydrogenase (butanal, NAD) | Butanal + H2O + Nicotinamide adenine dinucleotide → Butyrate (n-C4:0) + 2 H+ + Nicotinamide adenine dinucleotide - reduced | cytosol | - | - | -
ALDD19xr: Aldehyde dehydrogenase (phenylacetaldehyde, NAD) | H2O + Nicotinamide adenine dinucleotide + Phenylacetaldehyde ⇌ 2 H+ + Nicotinamide adenine dinucleotide - reduced + Phenylacetic acid | cytosol | 1.2.1.39, 1.2.1.5 | k141_286_8 | -
ALLTAMH: Allantoate amidohydrolase | Allantoate + 2 H2O + 2 H+ → CO2 + 2 Ammonium + (-)-Ureidoglycolate | cytosol | 3.5.3.9 | - | -
AMANK: N-acetyl-D-mannosamine kinase | N-Acetyl-D-mannosamine + ATP → N-Acetyl-D-mannosamine 6-phosphate + ADP + H+ | cytosol | 2.7.1.60 | k141_118_43 or k141_234_16 | -
AMANAPEr: N-acetylmannosamine 6-phosphate epimerase | N-Acetyl-D-mannosamine 6-phosphate ⇌ N-Acetyl-D-glucosamine 6-phosphate | cytosol | 5.1.3.9 | - | -
AGDC: N-acetylglucosamine-6-phosphate deacetylase | N-Acetyl-D-glucosamine 6-phosphate + H2O → Acetate + D-Glucosamine 6-phosphate | cytosol | 3.5.1.25 | k141_20_14 | -
G6PDA: Glucosamine-6-phosphate deaminase | D-Glucosamine 6-phosphate + H2O → D-Fructose 6-phosphate + Ammonium | cytosol | 3.5.99.6 | k141_135_16 | -
F6PP: D-fructose 6-phosphate phosphatase | D-Fructose 6-phosphate + H2O → D-Fructose + Phosphate | cytosol | - | k141_215_42 or k141_256_49 or k141_303_20 | -
HEX7: Hexokinase (D-fructose:ATP) | ATP + D-Fructose → ADP + D-Fructose 6-phosphate + H+ | cytosol | 2.7.1.1, 2.7.1.4 | k141_118_43 or k141_176_7 or k141_80_6 | -
M1PD: Mannitol-1-phosphate 5-dehydrogenase | D-Mannitol 1-phosphate + Nicotinamide adenine dinucleotide ⇌ D-Fructose 6-phosphate + H+ + Nicotinamide adenine dinucleotide - reduced | cytosol | 1.1.1.17 | - | -
MAN6PI: Mannose-6-phosphate isomerase | D-Mannose 6-phosphate ⇌ D-Fructose 6-phosphate | cytosol | 5.3.1.8 | k141_276_11 or k141_98_3 | -
SBTPD: Sorbitol-6-phosphate dehydrogenase | Nicotinamide adenine dinucleotide + D-Sorbitol 6-phosphate ⇌ D-Fructose 6-phosphate + H+ + Nicotinamide adenine dinucleotide - reduced | cytosol | 1.1.1.140 | k141_187_19 or k141_274_9 | -
BGLA1: 6-phospho-beta-glucosidase | 6-Phospho-beta-D-glucosyl-(1,4)-D-glucose + H2O → D-Glucose 6-phosphate + D-Glucose | cytosol | - | k141_126_45 or k141_234_20 or k141_99_14 | -
CYTDH: Cytidine hydrolase | Cytidine + H2O → Cytosine + D-Ribose | cytosol | 3.2.2.3, 3.2.2.8 | k141_29_11 | -
DC6PH: Diacetylchitobiose-6-phosphate hydrolase | Diacetylchitobiose-6-phosphate + H2O → N-Acetyl-D-glucosamine 6-phosphate + N-Acetyl-D-glucosamine | cytosol | - | - | -
DRBK: Deoxyribokinase | ATP + Deoxyribose → 2-Deoxy-D-ribose 5-phosphate + ADP + H+ | cytosol | 2.7.1.15 | k141_80_6 | -
DRPA: Deoxyribose-phosphate aldolase | 2-Deoxy-D-ribose 5-phosphate → Acetaldehyde + Glyceraldehyde 3-phosphate | cytosol | 4.1.2.4 | - | -
ALDD2x: Aldehyde dehydrogenase (acetaldehyde, NAD) | Acetaldehyde + H2O + Nicotinamide adenine dinucleotide → Acetate + 2 H+ + Nicotinamide adenine dinucleotide - reduced | cytosol | 1.2.1.3, 1.2.1.5 | k141_19_7 or k141_286_8 | -
ALDD2y: Aldehyde dehydrogenase (acetaldehyde, NADP) | Acetaldehyde + H2O + Nicotinamide adenine dinucleotide phosphate → Acetate + 2 H+ + Nicotinamide adenine dinucleotide phosphate - reduced | cytosol | 1.2.1.-, 1.2.1.4, 1.2.1.5 | k141_19_7 or k141_286_8 | -
GAPP: Glyceraldehyde-3-phosphate phosphatase | Glyceraldehyde 3-phosphate + H2O → D-Glyceraldehyde + Phosphate | cytosol | - | k141_118_125 | -
ALCD19: Alcohol dehydrogenase (glycerol) | D-Glyceraldehyde + H+ + Nicotinamide adenine dinucleotide - reduced ⇌ Glycerol + Nicotinamide adenine dinucleotide | cytosol | 1.1.1.21, 1.1.1.72 | k141_135_15 or k141_177_39 or k141_220_7 | -
GLYCDx: Glycerol dehydrogenase | Glycerol + Nicotinamide adenine dinucleotide → Dihydroxyacetone + H+ + Nicotinamide adenine dinucleotide - reduced | cytosol | 1.1.1.6 | k141_199_9 | -
DHAPT: Dihydroxyacetone phosphotransferase | Dihydroxyacetone + Phosphoenolpyruvate → Dihydroxyacetone phosphate + Pyruvate | cytosol | 2.7.1.121 | k141_231_6 or (k141_231_6 and k141_231_7) | -
G3PD2: Glycerol-3-phosphate dehydrogenase (NADP) | Glycerol 3-phosphate + Nicotinamide adenine dinucleotide phosphate ⇌ Dihydroxyacetone phosphate + H+ + Nicotinamide adenine dinucleotide phosphate - reduced | cytosol | 1.1.1.94 | k141_231_16 | -
RMPA: Rhamnulose-1-phosphate aldolase | L-Rhamnulose 1-phosphate ⇌ Dihydroxyacetone phosphate + L-Lactaldehyde | cytosol | 4.1.2.19 | k141_183_12 or k141_183_14 | -
TGBPA: Tagatose-bisphosphate aldolase | D-Tagatose 1,6-biphosphate ⇌ Dihydroxyacetone phosphate + Glyceraldehyde 3-phosphate | cytosol | 4.1.2.40 | k141_106_25 or k141_270_6 | -
LCADi: Lactaldehyde dehydrogenase | H2O + L-Lactaldehyde + Nicotinamide adenine dinucleotide → 2 H+ + L-Lactate + Nicotinamide adenine dinucleotide - reduced | cytosol | 1.2.1.22 | k141_286_8 | -
LCARS: Lacaldehyde reductase (S-propane-1,2-diol forming) | H+ + L-Lactaldehyde + Nicotinamide adenine dinucleotide - reduced ⇌ (S)-Propane-1,2-diol + Nicotinamide adenine dinucleotide | cytosol | 1.1.1.77 | k141_177_39 or k141_220_7 | -
MCITL2: Methylisocitrate lyase | Methylisocitrate ⇌ Pyruvate + Succinate | cytosol | 4.1.3.30 | - | -
F1PP: D-fructose 1-phosphate phosphatase | D-Fructose 1-phosphate + H2O → D-Fructose + Phosphate | cytosol | - | k141_215_42 or k141_256_49 | -
FFSD: Beta-fructofuranosidase | H2O + Sucrose 6-phosphate → D-Fructose + D-Glucose 6-phosphate | cytosol | 3.2.1.26 | k141_126_40 or k141_295_5 | -
FRUK: Fructose-1-phosphate kinase | ATP + D-Fructose 1-phosphate → ADP + D-Fructose 1,6-bisphosphate + H+ | cytosol | 2.7.1.56 | k141_254_18 or k141_270_13 | -
G2PP: Glycerol-2-phosphate phosphatase | Glycerol 2-phosphate + H2O → Glycerol + Phosphate | cytosol | 3.1.3.19 | k141_118_76 | -
G3PT: Glycerol-3-phosphatase | Glycerol 3-phosphate + H2O → Glycerol + Phosphate | cytosol | 3.1.3.2, 3.1.3.21 | k141_134_7 or k141_256_49 or k141_303_20 | -
GALS3: A-galactosidase (melibiose) | H2O + Melibiose → D-Galactose + D-Glucose | cytosol | 3.2.1.22 | k141_105_18 or k141_105_5 or k141_106_18 | -
GALKr: Galactokinase | ATP + D-Galactose ⇌ ADP + Alpha-D-Galactose 1-phosphate + H+ | cytosol | 2.7.1.6 | k141_256_14 or k141_62_85 | -
GGGABAH: Gamma-glutamyl-gamma-aminobutyric acid hydrolase | Gamma-glutamyl-gamma aminobutyric acid + H2O → 4-Aminobutanoate + L-Glutamate | cytosol | 3.5.1.94 | k141_23_40 | -
GGPTRCS: Gamma glutamyl putrescine synthase | ATP + L-Glutamate + Putrescine → ADP + Gamma-glutamyl-putrescine + H+ + Phosphate | cytosol | 6.3.1.11 | k141_118_37 | -
GGPTRCO: Gamma glutamyl putrescine oxidase | Gamma-glutamyl-putrescine + H2O + O2 → Gamma-glutamyl-gamma-butyraldehyde + Hydrogen peroxide + Ammonium | cytosol | - | - | -
GLTPD: Galactitol-1-phosphate dehydrogenase | Galactitol 1-phosphate + Nicotinamide adenine dinucleotide ⇌ H+ + Nicotinamide adenine dinucleotide - reduced + D-Tagatose 6-phosphate | cytosol | 1.1.1.251 | k141_220_7 | -
PFK_2: Phosphofructokinase | ATP + D-Tagatose 6-phosphate → ADP + H+ + D-Tagatose 1,6-biphosphate | cytosol | 2.7.1.11, 2.7.1.144, 2.7.1.56 | k141_127_64 or k141_254_18 or k141_270_13 | -
HPYRRx: Hydroxypyruvate reductase (NADH) | H+ + Hydroxypyruvate + Nicotinamide adenine dinucleotide - reduced → (R)-Glycerate + Nicotinamide adenine dinucleotide | cytosol | 1.1.1.26, 1.1.1.29, 1.1.1.81 | k141_126_25 or k141_127_67 or k141_23_16 | -
HPYRRy: Hydroxypyruvate reductase (NADPH) | H+ + Hydroxypyruvate + Nicotinamide adenine dinucleotide phosphate - reduced → (R)-Glycerate + Nicotinamide adenine dinucleotide phosphate | cytosol | 1.1.1.79, 1.1.1.81 | k141_126_25 | -
LACZ: B-galactosidase | H2O + Lactose → D-Galactose + D-Glucose | cytosol | 3.2.1.108, 3.2.1.23 | k141_103_3 or k141_220_25 | -
LACZpp: B-galactosidase | H2O + Lactose → D-Galactose + D-Glucose | periplasm | 3.2.1.108, 3.2.1.23 | k141_183_5 | -
LYXI: Lyxose isomerase | L-Lyxose → L-Xylulose | cytosol | 5.3.1.- | k141_183_13 | -
XYLK2: L-xylulokinase | ATP + L-Xylulose → ADP + H+ + L-Xylulose 5-phosphate | cytosol | 2.7.1.53 | - | -
X5PL3E: L-xylulose 5-phosphate 3-epimerase | L-Xylulose 5-phosphate → L-Ribulose 5-phosphate | cytosol | 5.-.-.-, 5.1.3.22 | - | -
RBP4E: L-ribulose-phosphate 4-epimerase | L-Ribulose 5-phosphate ⇌ D-Xylulose 5-phosphate | cytosol | 5.1.3.4 | k141_118_26 | -
MLTG5: Maltodextrin glucosidase (maltoheptaose) | H2O + Maltoheptaose → D-Glucose + Maltohexaose | cytosol | 3.2.1.20 | k141_106_18 or k141_126_36 or k141_167_6 | -
MLTG4: Maltodextrin glucosidase (maltohexaose) | H2O + Maltohexaose → D-Glucose + Maltopentaose | cytosol | 3.2.1.20 | k141_106_18 or k141_126_36 or k141_167_6 | -
MLTG3: Maltodextrin glucosidase (maltopentaose) | H2O + Maltopentaose → D-Glucose + Maltotetraose | cytosol | 3.2.1.20, 3.2.1.74 | k141_106_18 or k141_126_36 or k141_167_6 | -
MLTG2: Maltodextrin glucosidase (maltotetraose) | H2O + Maltotetraose → D-Glucose + Maltotriose | cytosol | - | k141_106_18 or k141_126_36 or k141_167_6 | -
MLTG1: Maltodextrin glucosidase (maltotriose) | H2O + Maltotriose → D-Glucose + Maltose | cytosol | 3.2.1.20 | k141_106_18 or k141_126_36 or k141_167_6 | -
MTI: Maltose trehalose isomerase | Trehalose ⇌ Maltose | cytosol | 5.4.99.16 | k141_126_36 or k141_167_6 | -
MLTP1: Maltodextrin phosphorylase (maltopentaose) | Maltopentaose + Phosphate ⇌ D-Glucose 1-phosphate + Maltotetraose | cytosol | 2.4.1.1 | k141_106_17 | -
MLTP2: Maltodextrin phosphorylase (maltohexaose) | Maltohexaose + Phosphate ⇌ D-Glucose 1-phosphate + Maltopentaose | cytosol | 2.4.1.1 | k141_106_17 | -
MLTP3: Maltodextrin phosphorylase (maltoheptaose) | Maltoheptaose + Phosphate ⇌ D-Glucose 1-phosphate + Maltohexaose | cytosol | 2.4.1.1 | k141_106_17 | -
MOTS3: Maltooligosyltrehalose synthase (maltohexaose) | Maltohexaose → Maltotetraosyltrehalose | cytosol | - | k141_106_18 | -
MOTH3: Maltooligosyltrehalose trehalohydrolase (maltotetraosyltrehalose) | H2O + Maltotetraosyltrehalose → Maltotetraose + Trehalose | cytosol | - | k141_126_36 | -
MOTS1: Maltooligosyltrehalose synthase (maltotetraose) | Maltotetraose → Maltosyltrehalose | cytosol | - | k141_106_18 | -
MOTH1: Maltooligosyltrehalose trehalohydrolase (maltosyltrehalose) | H2O + Maltosyltrehalose → Maltose + Trehalose | cytosol | - | k141_126_36 | -
MOTS2: Maltooligosyltrehalose synthase (maltopentaose) | Maltopentaose → Maltotriosyltrehalose | cytosol | - | k141_106_18 | -
MOTH2: Maltooligosyltrehalose trehalohydrolase (maltotriosyltrehalose) | H2O + Maltotriosyltrehalose → Maltotriose + Trehalose | cytosol | - | k141_126_36 | -
MOTS4: Maltooligosyltrehalose synthase (maltoheptaose) | Maltoheptaose → Maltopentaosyltrehalose | cytosol | - | k141_106_18 | -
MOTH4: Maltooligosyltrehalose trehalohydrolase (maltopentaosyltrehalose) | H2O + Maltopentaosyltrehalose → Maltopentaose + Trehalose | cytosol | - | k141_126_36 | -
OBTFL: 2-Oxobutanoate formate lyase | 2-Oxobutanoate + Coenzyme A → Formate + Propanoyl-CoA | cytosol | 2.3.1.54 | k141_269_5 or (k141_269_4 and k141_269_5) | -
MCITS: 2-methylcitrate synthase | H2O + Oxaloacetate + Propanoyl-CoA → 2-Methylcitrate + Coenzyme A + H+ | cytosol | 2.3.3.5 | k141_108_6 | -
MCITD: 2-methylcitrate dehydratase | 2-Methylcitrate → Cis-2-Methylaconitate + H2O | cytosol | 4.2.1.79 | - | -
MICITDr: 2-methylisocitrate dehydratase | Cis-2-Methylaconitate + H2O ⇌ Methylisocitrate | cytosol | 4.2.1.99 | k141_108_7 | -
PTA2: Phosphate acetyltransferase | Phosphate + Propanoyl-CoA → Coenzyme A + Propanoyl phosphate | cytosol | 2.3.1.222, 2.3.1.8 | k141_303_18 | -
PPAKr: Propionate kinase | ADP + Propanoyl phosphate ⇌ ATP + Propionate (n-C3:0) | cytosol | 2.7.2.15 | k141_129_41 or k141_199_17 | -
ACCOAL: Acetate-CoA ligase (ADP-forming) | ATP + Coenzyme A + Propionate (n-C3:0) → ADP + Phosphate + Propanoyl-CoA | cytosol | 6.2.1.13 | - | -
PGLYCP: Phosphoglycolate phosphatase | 2-Phosphoglycolate + H2O → Glycolate + Phosphate | cytosol | 3.1.3.18 | k141_103_5 or k141_118_125 | -
GLYCTO4: Glycolate oxidase | 2-Demethylmenaquinone 8 + Glycolate → 2-Demethylmenaquinol 8 + Glyoxylate | cytosol | - | - | -
PMANM: Phosphomannomutase | D-Mannose 1-phosphate ⇌ D-Mannose 6-phosphate | cytosol | 5.4.2.8 | k141_106_10 or k141_106_14 or k141_174_20 | -
MN6PP: Mannose 6-phosphate phosphatase | H2O + D-Mannose 6-phosphate → D-Mannose + Phosphate | cytosol | - | k141_118_125 or k141_215_42 or k141_256_49 or k141_303_20 | -
HEX4: Hexokinase (D-mannose:ATP) | ATP + D-Mannose → ADP + H+ + D-Mannose 6-phosphate | cytosol | 2.7.1.1, 2.7.1.7 | k141_118_43 | -
PPDOy: Propane-1,2-diol:NADP+ 1-oxidoreductase | H+ + D-Lactaldehyde + Nicotinamide adenine dinucleotide phosphate - reduced → (R)-Propane-1,2-diol + Nicotinamide adenine dinucleotide phosphate | cytosol | 1.1.1 | k141_212_20 | -
RMI: L-rhamnose isomerase | L-Rhamnose ⇌ L-Rhamnulose | cytosol | 5.3.1.14 | k141_183_13 | -
RMK: Rhamnulokinase | ATP + L-Rhamnulose → ADP + H+ + L-Rhamnulose 1-phosphate | cytosol | 2.7.1.5 | k141_183_12 | -
SUCR: Sucrose hydrolyzing enzyme | H2O + Sucrose → D-Fructose + D-Glucose | cytosol | 2.4.1.10, 2.4.1.4, 2.4.1.9, 3.2.1.10, 3.2.1.20, 3.2.1.26, 3.2.1.48 | k141_126_40 or k141_167_6 or k141_295_5 | -
TAG1PK: D Tagatose 1 phosphate kinase | ATP + D-Tagatose-1-phosphate → ADP + 3 H+ + D-Tagatose 1,6-biphosphate | cytosol | - | k141_270_13 | -
TRE6PH: Trehalose-6-phosphate hydrolase | H2O + Alpha,alpha'-Trehalose 6-phosphate → D-Glucose 6-phosphate + D-Glucose | cytosol | 3.2.1.122, 3.2.1.93 | k141_167_6 | -
UDPG4E: UDPglucose 4-epimerase | UDPglucose ⇌ UDPgalactose | cytosol | 5.1.3.2 | k141_47_7 | -
URIH: Uridine hydrolase | H2O + Uridine → D-Ribose + Uracil | cytosol | 3.2.2.3 | k141_29_11 | -
5DGLCNR: 5-dehydro-D-gluconate reductase | 5-Dehydro-D-gluconate + H+ + Nicotinamide adenine dinucleotide phosphate - reduced → D-Gluconate + Nicotinamide adenine dinucleotide phosphate | cytosol | 1.1.1.69 | k141_187_19 | -
5DKGR: 5-keto-D-gluconate 5-reductase | D-Gluconate + Nicotinamide adenine dinucleotide ⇌ 5-Dehydro-D-gluconate + H+ + Nicotinamide adenine dinucleotide - reduced | cytosol | - | k141_187_19 | -